The Consensus Genome-Scale Metabolic Model of Yeast (hongzhonglu/digital_cell_course): Starch and sucrose metabolism
Organism: Saccharomyces cerevisiae S288C
11 reactions and 24 genes.

- UDP-D-glucose [cytoplasm] -> (1->3)-beta-D-glucan [cell envelope] + H+ [cytoplasm] + UDP [cytoplasm]. 1,3-beta-glucan synthase (EC 2.4.1.34), encoded by (RHO1 [YPR165W] and FKS1 [YLR342W]) or (RHO1 [YPR165W] and GSC2 [YGR032W]) or (RHO1 [YPR165W] and FKS3 [YMR306W]). PMID 7649185. MetaNetX ID curated (PR #220)
- UDP-D-glucose [cytoplasm] -> (1->6)-beta-D-glucan [cell envelope] + H+ [cytoplasm] + UDP [cytoplasm]. 1,6-beta-glucan synthase, encoded by SKN1 [YGR143W] or KRE6 [YPR159W]. PMID 8321211.
- H2O + trehalose -> 2 D-glucose in the vacuole. alpha,alpha-trehalase (EC 3.2.1.28), encoded by ATH1 [YPR026W] or NTH2 [YBR001C].
- D-glucose 6-phosphate + UDP-D-glucose -> alpha,alpha-trehalose 6-phosphate + H+ + UDP in the cytoplasm. alpha,alpha-trehalose-phosphate synthase (UDP-forming) (EC 2.4.1.15, 3.1.3.12), encoded by (TPS1 [YBR126C] and TPS2 [YDR074W] and TSL1 [YML100W]) or (TPS1 [YBR126C] and TPS2 [YDR074W] and TPS3 [YMR261C]). PMID 21623372. MetaNetX ID curated (PR #220)
- alpha,alpha-trehalose 6-phosphate + H2O -> phosphate + trehalose in the cytoplasm. trehalose-phosphatase (EC 2.4.1.15, 3.1.3.12), encoded by (TPS1 [YBR126C] and TPS2 [YDR074W] and TSL1 [YML100W]) or (TPS1 [YBR126C] and TPS2 [YDR074W] and TPS3 [YMR261C]). PMID 21623372.
- H2O + trehalose -> 2 D-glucose in the cytoplasm. alpha,alpha-trehalase (EC 3.2.1.28), encoded by NTH1 [YDR001C]. PMID 8764988.
- (1->3)-beta-D-glucan + H2O -> D-glucose in the extracellular. exo-1,3-beta-glucan glucohydrase (EC 3.2.1.58, 3.2.1.6), encoded by EXG2 [YDR261C] or BGL2 [YGR282C] or EXG1 [YLR300W] or DSE4 [YNR067C] or SPR1 [YOR190W]. PMID 8458852.
- UDP-D-glucose -> glycogen + H+ + UDP in the cytoplasm. glycogen (starch) synthase (EC 2.4.1.11, 2.4.1.186), encoded by (GSY1 [YFR015C] and GLG2 [YJL137C]) or (GSY1 [YFR015C] and GLG1 [YKR058W]) or (GLG2 [YJL137C] and GSY2 [YLR258W]) or (GLG1 [YKR058W] and GSY2 [YLR258W]). PMID 8900126. MetaNetX ID curated (PR #220) | model.S(610,399) curated (PR #222)
- glycogen + H2O -> D-glucose in the cytoplasm. glucan 1,4-alpha-glucosidase (EC 2.4.1.25, 3.2.1.33), encoded by GDB1 [YPR184W]. PMID 11094287.
- H2O + sucrose -> D-fructose + D-glucose in the extracellular. sucrose hydrolyzing enzyme (EC 3.2.1.26), encoded by SUC2 [YIL162W].
- H2O + 6-O-alpha-D-glucopyranosyl-D-fructofuranose -> D-fructose + D-glucose in the cytoplasm. alpha-glucosidase (EC 3.2.1.20), no gene assigned. added after the Biolog update (PR #149); sabiork:11700;6-O-alpha-D-glucopyranosyl-D-fructofuranose_C Source